A KEGG organism pathway
Organism: Chlamydia psittaci CP3 (Prokaryotes > Bacteria > Chlamydiota > Chlamydia)
Projected from a reference pathway through KEGG orthologs, so not all of it need apply to this organism.

[Genes]
- mutS (B711_0948): DNA mismatch repair protein MutS [K03555]
- mutL (B711_1086): DNA mismatch repair MutL family protein [K03572]
- B711_1126: uvrD/REP helicase family protein [K03657; EC 5.6.2.4]
- xseA (B711_0362): exodeoxyribonuclease VII, large subunit [K03601; EC 3.1.11.6]
- B711_0361: exonuclease VII small subunit [K03602; EC 3.1.11.6]
- recJ (B711_0210): single-stranded-DNA-specific exonuclease RecJ [K07462; EC 3.1.-.-]
- ssb (B711_0472): single-strand binding family protein [K03111]
- dnaE (B711_0091): DNA polymerase III, alpha subunit [K02337; EC 2.7.7.7]
- dnaN (B711_0518): DNA polymerase III, beta subunit [K02338; EC 2.7.7.7]
- dnaX (B711_0388): DNA polymerase III, subunits gamma and tau [K02343; EC 2.7.7.7]
- dnaX_1 (B711_0587): DNA polymerase III subunit gamma/tau [K02343; EC 2.7.7.7]
- B711_0476: DNA polymerase III, delta subunit [K02340; EC 2.7.7.7]
- B711_0104: exonuclease, DNA polymerase III, epsilon subunit family domain protein [K02342; EC 2.7.7.7]
- B711_0444: exonuclease, DNA polymerase III, epsilon subunit family domain protein [K02342; EC 2.7.7.7]
- ligA (B711_0713): DNA ligase, NAD-dependent [K01972; EC 6.5.1.2]

The pathway described above: Mismatch repair - Chlamydia psittaci CP3
KEGG pathway cpsc03430
Class: Genetic Information Processing > Replication and repair
